Lactobacillus rhamnosus strain Lrh44 (Tjmoutinho/Lactobacillus): Phenylalanine metabolism
Organism: Lacticaseibacillus rhamnosus
3 reactions and 7 genes.
The model file names no subsystems; reactions are grouped by the subsystem or pathway that their identifiers have in BiGG, VMH, KEGG or MetaCyc, so a group may be only a fragment of its pathway.

reaction | equation | compartment | EC | gene rule | PMID
2-phenylacetamide amidohydrolase | H2O + H+ + 2-Phenylacetamide ⇌ NH3 + PACT | cytosol | 3.5.1.4 | 47715_._173_._peg_._225 | -
acetaldehyde:NAD+ oxidoreductase (CoA-acetylating) | NAD + CoA + Acetaldehyde ⇌ NADH + Acetyl-CoA + H+ | cytosol | 1.2.1.10 | 47715_._173_._peg_._1766 or 47715_._173_._peg_._3217 | -
L-Phenylalanine:2-oxoglutarate aminotransferase | 2-Oxoglutarate + L-Phenylalanine ⇌ L-Glutamate + Phenylpyruvate | cytosol | 2.6.1.1, 2.6.1.5, 2.6.1.57 | (47715_._173_._peg_._2084 or 47715_._173_._peg_._2569) or (47715_._173_._peg_._461 or 47715_._173_._peg_._613) | -

Genes: 47715_._173_._peg_._225, 47715_._173_._peg_._1766, 47715_._173_._peg_._3217, 47715_._173_._peg_._2084, 47715_._173_._peg_._2569, 47715_._173_._peg_._461, 47715_._173_._peg_._613